Pathway: Teichoic acid biosynthesis - Bacillus pumilus SH-B9
KEGG pathway bpus00552
Organism: Bacillus pumilus SH-B9 (Prokaryotes > Bacteria > Bacilli > Bacillus)
Genes are placed on KEGG's reference pathway by orthology. The organism may not use every step.
Class: Metabolism > Glycan biosynthesis and metabolism

## Reactions
* di-trans,poly-cis-Undecaprenyl diphosphate => di-trans,poly-cis-Undecaprenyl phosphate. di-trans,poly-cis-Undecaprenyl diphosphate + H2O <=> di-trans,poly-cis-Undecaprenyl phosphate + Orthophosphate (R05627, EC 3.6.1.27). Catalysed by undecaprenyl-diphosphatase: UP12_14695; undecaprenyl-diphosphatase: UP12_17030, UP12_08550.
* UDP-N-acetyl-D-glucosamine + di-trans,poly-cis-Undecaprenyl phosphate => beta-GlcNAc-P-undecaprenol. UDP-N-acetyl-D-glucosamine + di-trans,poly-cis-Undecaprenyl phosphate <=> UDP + beta-GlcNAc-P-undecaprenol (R12808). Catalysed by lipoteichoic acid polyisoprenyl-phosphate beta-N-acetylglucosaminyltransferase: UP12_04315.
* beta-GlcNAc-P-undecaprenol + Polyglycerolphosphate lipoteichoic acid => (DAG)1 (Glc)2 (GlcNAc)1 (Gro)2 (*)1 (P)2. n beta-GlcNAc-P-undecaprenol + Polyglycerolphosphate lipoteichoic acid <=> n di-trans,poly-cis-Undecaprenyl phosphate + G13185 (R12811). Catalysed by lipoteichoic acid glycosylation protein: UP12_04320.
* D-Alanine + (DAG)1 (Glc)2 (GlcNAc)1 (Gro)2 (*)1 (P)2 => (Ala)1 (DAG)1 (Glc)2 (GlcNAc)1 (Gro)2 (*)1 (P)2. ATP + D-Alanine + G13185 <=> AMP + Diphosphate + G13186 (R12812, EC 6.1.1.13). Catalysed by D-alanine--poly(phosphoribitol) ligase subunit 1: UP12_12465; membrane protein involved in D-alanine export: UP12_12460; D-alanine transfer protein: UP12_12450; D-alanine--poly(phosphoribitol) ligase subunit 2: UP12_12455.
* D-Alanine + (DAG)1 (Gal)2 (Glc)1 (Gro)2 (*)1 (P)2 => (Ala)1 (DAG)1 (Gal)2 (Glc)1 (Gro)2 (*)1 (P)2. ATP + D-Alanine + G13192 <=> AMP + Diphosphate + G13193 (R12904, EC 6.1.1.13). Catalysed by D-alanine--poly(phosphoribitol) ligase subunit 1: UP12_12465; membrane protein involved in D-alanine export: UP12_12460; D-alanine transfer protein: UP12_12450; D-alanine--poly(phosphoribitol) ligase subunit 2: UP12_12455.
* UDP-N-acetyl-D-glucosamine + di-trans,poly-cis-Undecaprenyl phosphate => N-Acetyl-alpha-D-glucosaminyl-diphospho-ditrans,octacis-undecaprenol. UDP-N-acetyl-D-glucosamine + di-trans,poly-cis-Undecaprenyl phosphate <=> N-Acetyl-alpha-D-glucosaminyl-diphospho-ditrans,octacis-undecaprenol + UMP (R12859, EC 2.7.8.33). Catalysed by UDP-GlcNAc:undecaprenyl-phosphate/decaprenyl-phosphate GlcNAc-1-phosphate transferase: UP12_16620.
* N-Acetyl-alpha-D-glucosaminyl-diphospho-ditrans,octacis-undecaprenol + UDP-N-acetyl-D-mannosamine => N-Acetyl-beta-D-mannosaminyl-(1->4)-N-acetyl-alpha-D-glucosaminyl-diphospho-ditrans,octacis-undecaprenol. UDP-N-acetyl-D-mannosamine + N-Acetyl-alpha-D-glucosaminyl-diphospho-ditrans,octacis-undecaprenol <=> N-Acetyl-beta-D-mannosaminyl-(1->4)-N-acetyl-alpha-D-glucosaminyl-diphospho-ditrans,octacis-undecaprenol + UDP (R06129, EC 2.4.1.187). Catalysed by N-acetylglucosaminyldiphosphoundecaprenol N-acetyl-beta-D-mannosaminyltransferase: UP12_16735.
* N-Acetyl-beta-D-mannosaminyl-(1->4)-N-acetyl-alpha-D-glucosaminyl-diphospho-ditrans,octacis-undecaprenol + CDP-glycerol => 4-O-[(2R)-1-Glycerophospho]-N-acetyl-beta-D-mannosaminyl-(1->4)-N-acetyl-alpha-D-glucosaminyl-diphospho-ditrans,octacis-undecaprenol. CDP-glycerol + N-Acetyl-beta-D-mannosaminyl-(1->4)-N-acetyl-alpha-D-glucosaminyl-diphospho-ditrans,octacis-undecaprenol <=> CMP + 4-O-[(2R)-1-Glycerophospho]-N-acetyl-beta-D-mannosaminyl-(1->4)-N-acetyl-alpha-D-glucosaminyl-diphospho-ditrans,octacis-undecaprenol (R12860, EC 2.7.8.44). Catalysed by teichoic acid glycerol-phosphate primase: UP12_16740.
* CDP-glycerol + 4-O-[(2R)-1-Glycerophospho]-N-acetyl-beta-D-mannosaminyl-(1->4)-N-acetyl-alpha-D-glucosaminyl-diphospho-ditrans,octacis-undecaprenol => PolyGroP-WTA. n CDP-glycerol + 4-O-[(2R)-1-Glycerophospho]-N-acetyl-beta-D-mannosaminyl-(1->4)-N-acetyl-alpha-D-glucosaminyl-diphospho-ditrans,octacis-undecaprenol <=> n CMP + PolyGroP-WTA (R12861, EC 2.7.8.12). Catalysed by CDP-glycerol glycerophosphotransferase: UP12_16720, UP12_16715.
* PolyGroP-WTA + UDP-D-glucose => alpha-Glycosylated WTA. n UDP-D-glucose + PolyGroP-WTA <=> n UDP + alpha-Glycosylated WTA (R12862, EC 2.4.1.52). Catalysed by poly(glycerol-phosphate) alpha-glucosyltransferase: UP12_16725.
* D-Alanine + alpha-Glycosylated WTA => (Ala)1 (Glc)1 (GlcNAc)1 (Gro)2 (ManNAc)1 (*)1 (P)2 (PP-Und)1. ATP + D-Alanine + alpha-Glycosylated WTA <=> AMP + Diphosphate + G13180 (R12863, EC 6.1.1.13). Catalysed by D-alanine--poly(phosphoribitol) ligase subunit 1: UP12_12465; membrane protein involved in D-alanine export: UP12_12460; D-alanine transfer protein: UP12_12450; D-alanine--poly(phosphoribitol) ligase subunit 2: UP12_12455.
* D-Alanine + beta-Glycosylated WTA => (Ala)1 (Glc)1 (GlcNAc)1 (Gro)1 (ManNAc)1 (Rib-ol)2 (*)1 (P)3 (PP-Und)1. ATP + D-Alanine + beta-Glycosylated WTA <=> AMP + Diphosphate + G13171 (R12867, EC 6.1.1.13). Catalysed by D-alanine--poly(phosphoribitol) ligase subunit 1: UP12_12465; membrane protein involved in D-alanine export: UP12_12460; D-alanine transfer protein: UP12_12450; D-alanine--poly(phosphoribitol) ligase subunit 2: UP12_12455.
* D-Alanine + alpha-O-GlcNAcylated WTA => (Ala)1 (GlcNAc)2 (Gro)2 (ManNAc)1 (Rib-ol)1 (*)1 (P)3 (PP-Und)1. ATP + D-Alanine + alpha-O-GlcNAcylated WTA <=> AMP + Diphosphate + G13175 (R12871, EC 6.1.1.13). Catalysed by D-alanine--poly(phosphoribitol) ligase subunit 1: UP12_12465; membrane protein involved in D-alanine export: UP12_12460; D-alanine transfer protein: UP12_12450; D-alanine--poly(phosphoribitol) ligase subunit 2: UP12_12455.
* D-Alanine + beta-O-GlcNAcylated WTA => (Ala)1 (GlcNAc)2 (Gro)2 (ManNAc)1 (Rib-ol)1 (*)1 (P)3 (PP-Und)1. ATP + D-Alanine + beta-O-GlcNAcylated WTA <=> AMP + Diphosphate + G13177 (R12873, EC 6.1.1.13). Catalysed by D-alanine--poly(phosphoribitol) ligase subunit 1: UP12_12465; membrane protein involved in D-alanine export: UP12_12460; D-alanine transfer protein: UP12_12450; D-alanine--poly(phosphoribitol) ligase subunit 2: UP12_12455.
* D-Alanine + (GlcNAc)2 (Gro)2 (ManNAc)1 (Rib-ol)1 (*)1 (P)3 (PP-Und)1 => (Ala)1 (GlcNAc)2 (Gro)2 (ManNAc)1 (Rib-ol)1 (*)1 (P)3 (PP-Und)1. ATP + D-Alanine + G13178 <=> AMP + Diphosphate + G13179 (R12875, EC 6.1.1.13). Catalysed by D-alanine--poly(phosphoribitol) ligase subunit 1: UP12_12465; membrane protein involved in D-alanine export: UP12_12460; D-alanine transfer protein: UP12_12450; D-alanine--poly(phosphoribitol) ligase subunit 2: UP12_12455.
* UDP-D-glucose + 1,2-Diacyl-sn-glycerol => beta-Glc-DAG. UDP-D-glucose + 1,2-Diacyl-sn-glycerol <=> UDP + beta-Glc-DAG (R12898, EC 2.4.1.315). Catalysed by processive 1,2-diacylglycerol beta-glucosyltransferase: UP12_09840.
* UDP-D-glucose + beta-Glc-DAG => Glc2-DAG. UDP-D-glucose + beta-Glc-DAG <=> UDP + Glc2-DAG (R12899, EC 2.4.1.315). Catalysed by processive 1,2-diacylglycerol beta-glucosyltransferase: UP12_09840.
* Phosphatidylglycerol + Glc2-DAG => GroP-Glc2DAG. Phosphatidylglycerol + Glc2-DAG <=> 1,2-Diacyl-sn-glycerol + GroP-Glc2DAG (R12900, EC 2.7.8.20). Catalysed by lipoteichoic acid synthase: UP12_04590, UP12_03935, UP12_15670, UP12_11245.
* Phosphatidylglycerol + GroP-Glc2DAG => Polyglycerolphosphate lipoteichoic acid. n Phosphatidylglycerol + GroP-Glc2DAG <=> n 1,2-Diacyl-sn-glycerol + Polyglycerolphosphate lipoteichoic acid (R12901). Catalysed by lipoteichoic acid synthase: UP12_04590, UP12_03935, UP12_15670, UP12_11245.
* Phosphatidylglycerol + GroP-Gal-Glc-DAG => Polyglycerolphosphate lipoteichoic acid. n Phosphatidylglycerol + GroP-Gal-Glc-DAG <=> n 1,2-Diacyl-sn-glycerol + Polyglycerolphosphate lipoteichoic acid (R12813). Catalysed by lipoteichoic acid synthase: UP12_04590, UP12_03935, UP12_15670, UP12_11245.

## Other genes on the map
* UP12_16690: trascriptional regulator [K01005; EC 2.7.8.-]
* UP12_16615: LytR family transcriptional regulator [K01005; EC 2.7.8.-]
* UP12_16840: LytR family transcriptional regulator [K01005; EC 2.7.8.-]
* UP12_05270: LytR family transcriptional regulator [K01005; EC 2.7.8.-]
